One subsystem of AGORA2 Helicobacter pylori UM045, a genome-scale metabolic model of Helicobacter pylori UM045, version 2.01: 142 reactions and 31 genes (part 2 of 2).
Reactions are grouped by the subsystem they have in other AGORA2 strains.

71. anteisopentadecanoyl-CDPdiacylglycerol-serine O-phosphatidyltransferase, EC 2.7.8.8
   CDP-1,2-dianteisopentadecanoylglycerol (12-methyl-tetradecanoyl, anteiso-C15) + L-serine → CMP + H+ + Phosphatidylserine (12-methyl-tetradecanoyl, anteiso-C15)  (cytoplasm)
   Genes: WP_001122208.1 or H268_RS0102940
   MetaNetX MNXR28687

72. anteisopentadecanoyl-phosphatidylserine decarboxylase, EC 4.1.1.65
   H+ + Phosphatidylserine (12-methyl-tetradecanoyl, anteiso-C15) → CO2 + Phosphatidylethanolamine (12-methyl-tetradecanoyl, anteiso-C15)  (cytoplasm)
   Genes: WP_024118540.1
   MetaNetX MNXR28693

73. anteisopentadecanoyl-glycerol-3-phosphate O-acyltransferase, EC 2.3.1.15
   fa4coa,Anteiso-C15:0 CoA Anteisopentadecanoyl-CoA + Glycerol 3-phosphate + H+ → 1-anteisopentadecanoyl-sn-glycerol 3-phosphate (12-methyl-tetradecanoyl, anteiso-C15) + CoA  (cytoplasm)
   Genes: WP_001874782.1 or (H268_RS0104820 and H268_RS0100355)
   MetaNetX MNXR28666

74. anteisoheptadecanoyl-1-acylglycerol-3-phosphate O-acyltransferase, EC 2.3.1.51
   1-anteisoheptadecanoyl-sn-glycerol 3-phosphate (14-methyl-hexadecanoyl, anteiso-C17) + fa12coa,Anteiso-C17:0 CoA Anteisoheptadecanoyl-CoA → CoA + 1,2-dianteisoheptadecanoyl-sn-glycerol 3-phosphate (14-methyl-hexadecanoyl, anteiso-C17)  (cytoplasm)
   Genes: H268_RS0100140 or WP_024117494.1
   MetaNetX MNXR28671

75. anteisoheptadecanoyl-phosphatidate cytidylyltransferase, EC 2.7.7.41
   CTP + H+ + 1,2-dianteisoheptadecanoyl-sn-glycerol 3-phosphate (14-methyl-hexadecanoyl, anteiso-C17) → CDP-1,2-dianteisoheptadecanoylglycerol (14-methyl-hexadecanoyl, anteiso-C17) + Diphosphate  (cytoplasm)
   Genes: WP_015644626.1 or H268_RS0100435
   MetaNetX MNXR80502

76. anteisoheptadecanoyl-CDPdiacylglycerolsn-glycerol-3-phosphate 3-phosphatidyltransferase, EC 2.7.8.5
   CDP-1,2-dianteisoheptadecanoylglycerol (14-methyl-hexadecanoyl, anteiso-C17) + Glycerol 3-phosphate → CMP + H+ + Phosphatidylglycerophosphate (14-methyl-hexadecanoyl, anteiso-C17)  (cytoplasm)
   Genes: WP_000866197.1 or H268_RS0103215
   MetaNetX MNXR28717

77. anteisoheptadecanoyl-Phosphatidylglycerophosphate phosphohydrolase, EC 3.1.3.27
   H2O + Phosphatidylglycerophosphate (14-methyl-hexadecanoyl, anteiso-C17) → Phosphatidylglycerol (14-methyl-hexadecanoyl, anteiso-C17) + phosphate  (cytoplasm)
   Genes: H268_RS0105405 or WP_024118269.1
   MetaNetX MNXR28723

78. anteisoheptadecanoyl-CDPdiacylglycerol-serine O-phosphatidyltransferase, EC 2.7.8.8
   CDP-1,2-dianteisoheptadecanoylglycerol (14-methyl-hexadecanoyl, anteiso-C17) + L-serine → CMP + H+ + Phosphatidylserine (14-methyl-hexadecanoyl, anteiso-C17)  (cytoplasm)
   Genes: WP_001122208.1 or H268_RS0102940
   MetaNetX MNXR28684

79. anteisoheptadecanoyl-phosphatidylserine decarboxylase, EC 4.1.1.65
   H+ + Phosphatidylserine (14-methyl-hexadecanoyl, anteiso-C17) → CO2 + Phosphatidylethanolamine (14-methyl-hexadecanoyl, anteiso-C17)  (cytoplasm)
   Genes: WP_024118540.1
   MetaNetX MNXR28690

80. anteisoheptadecanoyl-glycerol-3-phosphate O-acyltransferase, EC 2.3.1.15
   fa12coa,Anteiso-C17:0 CoA Anteisoheptadecanoyl-CoA + Glycerol 3-phosphate → 1-anteisoheptadecanoyl-sn-glycerol 3-phosphate (14-methyl-hexadecanoyl, anteiso-C17) + CoA  (cytoplasm)
   Genes: WP_001874782.1 or (H268_RS0104820 and H268_RS0100355)
   MetaNetX MNXR28663

81. N-Acyl-L-amino-acid amidohydrolase
   N-Acyl-L-amino acid + H2O ⇌ R total + H+ + L-2-Amino acid  (cytoplasm)
   Genes: WP_024117535.1

82. 6-carboxyhexanoate-CoA ligase, EC 6.2.1.14
   ATP + CoA + Pimelate → AMP + Pimeloyl-CoA + Diphosphate  (cytoplasm)
   MetaNetX MNXR1141

83. Choline dehydrogenase (NADP)
   Choline + NADP+ ⇌ betaine aldehyde + H+ + NADPH  (cytoplasm)
   Genes: H268_RS0106075

84. diacylglycerol kinase (n-C12:0), EC 2.7.1.107
   1,2-Diacyl-sn-glycerol (didodecanoyl, n-C12:0) + ATP → ADP + H+ + 1,2-didodecanoyl-sn-glycerol 3-phosphate  (cytoplasm)
   Genes: H268_RS0103490 or WP_024117987.1
   MetaNetX MNXR94179

85. CDP-diacylglycerol synthetase (n-C12:0), EC 2.7.7.41
   CTP + H+ + 1,2-didodecanoyl-sn-glycerol 3-phosphate → CDP-1,2-didodecanoylglycerol + Diphosphate  (cytoplasm)
   Genes: WP_015644626.1 or H268_RS0100435
   MetaNetX MNXR68647

86. CDP-Diacylglycerol pyrophostatase (n-C12:0), EC 3.6.1.26
   CDP-1,2-didodecanoylglycerol + H2O → CMP + 2 H+ + 1,2-didodecanoyl-sn-glycerol 3-phosphate  (cytoplasm)
   Genes: H268_RS0106330
   MetaNetX MNXR68488

87. Phosphatidylglycerol synthase (n-C12:0), EC 2.7.8.5
   CDP-1,2-didodecanoylglycerol + Glycerol 3-phosphate → CMP + H+ + Phosphatidylglycerophosphate (didodecanoyl, n-C12:0)  (cytoplasm)
   Genes: WP_000866197.1 or H268_RS0103215
   MetaNetX MNXR69692

88. phosphatidylglycerol phosphate phosphatase (n-C14:0), EC 3.1.3.27
   H2O + Phosphatidylglycerophosphate (didodecanoyl, n-C12:0) → Phosphatidylglycerol (didodecanoyl, n-C12:0) + phosphate  (cytoplasm)
   Genes: H268_RS0105405 or WP_024118269.1
   MetaNetX MNXR69680

89. Phosphatidylserine syntase (n-C12:0), EC 2.7.8.8
   CDP-1,2-didodecanoylglycerol + L-serine → CMP + H+ + phosphatidylserine (didodecanoyl, n-C12:0)  (cytoplasm)
   Genes: H268_RS0102940 or WP_001122208.1
   MetaNetX MNXR69812

90. Phosphatidylserine decarboxylase (n-C12:0), EC 4.1.1.65
   H+ + phosphatidylserine (didodecanoyl, n-C12:0) → CO2 + phosphatidylethanolamine (didodecanoyl, n-C12:0)  (cytoplasm)
   Genes: WP_024118540.1
   MetaNetX MNXR84034

91. diacylglycerol kinase (n-C14:0), EC 2.7.1.107
   1,2-Diacyl-sn-glycerol (ditetradecanoyl, n-C14:0) + ATP → ADP + H+ + 1,2-ditetradecanoyl-sn-glycerol 3-phosphate  (cytoplasm)
   Genes: H268_RS0103490 or WP_024117987.1
   MetaNetX MNXR94180

92. diacylglycerol kinase (n-C14:1), EC 2.7.1.107
   1,2-Diacyl-sn-glycerol (ditetradec-7-enoyl, n-C14:1) + ATP → ADP + H+ + 1,2-ditetradec-7-enoyl-sn-glycerol 3-phosphate  (cytoplasm)
   Genes: H268_RS0103490 or WP_024117987.1
   MetaNetX MNXR94181

93. CDP-diacylglycerol synthetase (n-C14:1), EC 2.7.7.41
   CTP + H+ + 1,2-ditetradec-7-enoyl-sn-glycerol 3-phosphate → CDP-1,2-ditetradec-7-enoylglycerol + Diphosphate  (cytoplasm)
   Genes: WP_015644626.1 or H268_RS0100435
   MetaNetX MNXR68649

94. CDP-Diacylglycerol pyrophostatase (n-C14:1), EC 3.6.1.26
   CDP-1,2-ditetradec-7-enoylglycerol + H2O → CMP + 2 H+ + 1,2-ditetradec-7-enoyl-sn-glycerol 3-phosphate  (cytoplasm)
   Genes: H268_RS0106330
   MetaNetX MNXR68490

95. Phosphatidylglycerol synthase (n-C14:1), EC 2.7.8.5
   CDP-1,2-ditetradec-7-enoylglycerol + Glycerol 3-phosphate → CMP + H+ + Phosphatidylglycerophosphate (ditetradec-7-enoyl, n-C14:1)  (cytoplasm)
   Genes: H268_RS0103215 or WP_000866197.1
   MetaNetX MNXR69694

96. phosphatidylglycerol phosphate phosphatase (n-C14:1), EC 3.1.3.27
   H2O + Phosphatidylglycerophosphate (ditetradec-7-enoyl, n-C14:1) → Phosphatidylglycerol (ditetradec-7-enoyl, n-C14:1) + phosphate  (cytoplasm)
   Genes: H268_RS0105405 or WP_024118269.1
   MetaNetX MNXR94244

97. Phosphatidylserine syntase (n-C14:1), EC 2.7.8.8
   CDP-1,2-ditetradec-7-enoylglycerol + L-serine → CMP + H+ + phosphatidylserine (ditetradec-7-enoyl, n-C14:1)  (cytoplasm)
   Genes: H268_RS0102940 or WP_001122208.1
   MetaNetX MNXR69814

98. Phosphatidylserine decarboxylase (n-C14:1), EC 4.1.1.65
   H+ + phosphatidylserine (ditetradec-7-enoyl, n-C14:1) → CO2 + phosphatidylethanolamine (ditetradec-7-enoyl, n-C14:1)  (cytoplasm)
   Genes: WP_024118540.1
   MetaNetX MNXR94266

99. diacylglycerol kinase (n-C16:0), EC 2.7.1.107
   1,2-Diacyl-sn-glycerol (dihexadecanoyl, n-C16:0) + ATP → ADP + H+ + 1,2-dihexadecanoyl-sn-glycerol 3-phosphate  (cytoplasm)
   Genes: WP_024117987.1 or H268_RS0103490
   MetaNetX MNXR82117

100. diacylglycerol kinase (n-C16:1), EC 2.7.1.107
   1,2-Diacyl-sn-glycerol (dihexadec-9-enoyl, n-C16:1) + ATP → ADP + H+ + 1,2-dihexadec-9-enoyl-sn-glycerol 3-phosphate  (cytoplasm)
   Genes: H268_RS0103490 or WP_024117987.1
   MetaNetX MNXR94182

101. CDP-diacylglycerol synthetase (n-C16:1), EC 2.7.7.41
   CTP + H+ + 1,2-dihexadec-9-enoyl-sn-glycerol 3-phosphate → CDP-1,2-dihexadec-9-enoylglycerol + Diphosphate  (cytoplasm)
   Genes: WP_015644626.1 or H268_RS0100435
   MetaNetX MNXR68652

102. CDP-Diacylglycerol pyrophostatase (n-C16:1), EC 3.6.1.26
   CDP-1,2-dihexadec-9-enoylglycerol + H2O → CMP + 2 H+ + 1,2-dihexadec-9-enoyl-sn-glycerol 3-phosphate  (cytoplasm)
   Genes: H268_RS0106330
   MetaNetX MNXR68493

103. Phosphatidylglycerol synthase (n-C16:1), EC 2.7.8.5
   CDP-1,2-dihexadec-9-enoylglycerol + Glycerol 3-phosphate → CMP + H+ + Phosphatidylglycerophosphate (dihexadec-9-enoyl, n-C16:1)  (cytoplasm)
   Genes: H268_RS0103215 or WP_000866197.1
   MetaNetX MNXR69697

104. phosphatidylglycerol phosphate phosphatase (n-C16:1), EC 3.1.3.27
   H2O + Phosphatidylglycerophosphate (dihexadec-9-enoyl, n-C16:1) → Phosphatidylglycerol (dihexadec-9-enoyl, n-C16:1) + phosphate  (cytoplasm)
   Genes: H268_RS0105405 or WP_024118269.1
   MetaNetX MNXR69685

105. Phosphatidylserine syntase (n-C16:1), EC 2.7.8.8
   CDP-1,2-dihexadec-9-enoylglycerol + L-serine → CMP + H+ + phosphatidylserine (dihexadec-9-enoyl, n-C16:1)  (cytoplasm)
   Genes: H268_RS0102940 or WP_001122208.1
   MetaNetX MNXR69816

106. Phosphatidylserine decarboxylase (n-C16:1), EC 4.1.1.65
   H+ + phosphatidylserine (dihexadec-9-enoyl, n-C16:1) → CO2 + phosphatidylethanolamine (dihexadec-9enoyl, n-C16:1)  (cytoplasm)
   Genes: WP_024118540.1
   MetaNetX MNXR84036

107. diacylglycerol kinase (n-C18:0), EC 2.7.1.107
   1,2-Diacyl-sn-glycerol (dioctadecanoyl, n-C18:0) + ATP → ADP + H+ + 1,2-dioctadecanoyl-sn-glycerol 3-phosphate  (cytoplasm)
   Genes: H268_RS0103490 or WP_024117987.1
   MetaNetX MNXR94183

108. diacylglycerol kinase (n-C18:1), EC 2.7.1.107
   1,2-Diacyl-sn-glycerol (dioctadec-11-enoyl, n-C18:1) + ATP → ADP + H+ + 1,2-dioctadec-11-enoyl-sn-glycerol 3-phosphate  (cytoplasm)
   Genes: H268_RS0103490 or WP_024117987.1
   MetaNetX MNXR94184

109. CDP-diacylglycerol synthetase (n-C18:1), EC 2.7.7.41
   CTP + H+ + 1,2-dioctadec-11-enoyl-sn-glycerol 3-phosphate → CDP-1,2-dioctadec-11-enoylglycerol + Diphosphate  (cytoplasm)
   Genes: H268_RS0100435 or WP_015644626.1
   MetaNetX MNXR68654

110. CDP-Diacylglycerol pyrophostatase (n-C18:1), EC 3.6.1.26
   CDP-1,2-dioctadec-11-enoylglycerol + H2O → CMP + 2 H+ + 1,2-dioctadec-11-enoyl-sn-glycerol 3-phosphate  (cytoplasm)
   Genes: H268_RS0106330
   MetaNetX MNXR68495

111. Phosphatidylglycerol synthase (n-C18:1), EC 2.7.8.5
   CDP-1,2-dioctadec-11-enoylglycerol + Glycerol 3-phosphate → CMP + H+ + Phosphatidylglycerophosphate (dioctadec-11-enoyl, n-C18:1)  (cytoplasm)
   Genes: WP_000866197.1 or H268_RS0103215
   MetaNetX MNXR69699

112. phosphatidylglycerol phosphate phosphatase (n-C18:1), EC 3.1.3.27
   H2O + Phosphatidylglycerophosphate (dioctadec-11-enoyl, n-C18:1) → Phosphatidylglycerol (dioctadec-11-enoyl, n-C18:1) + phosphate  (cytoplasm)
   Genes: WP_024118269.1 or H268_RS0105405
   MetaNetX MNXR69687

113. Phosphatidylserine syntase (n-C18:1), EC 2.7.8.8
   CDP-1,2-dioctadec-11-enoylglycerol + L-serine → CMP + H+ + phosphatidylserine (dioctadec-11-enoyl, n-C18:1)  (cytoplasm)
   Genes: WP_001122208.1 or H268_RS0102940
   MetaNetX MNXR69818

114. Phosphatidylserine decarboxylase (n-C18:1), EC 4.1.1.65
   H+ + phosphatidylserine (dioctadec-11-enoyl, n-C18:1) → CO2 + phosphatidylethanolamine (dioctadec-11-enoyl, n-C18:1)  (cytoplasm)
   Genes: WP_024118540.1
   MetaNetX MNXR69807

115. Ethanolamine-Phosphate Cytidylyltransferase, EC 2.7.7.14
   (2-Aminoethyl)phosphonate + CTP + H+ → CMP-2-aminoethylphosphonate + Diphosphate  (cytoplasm)
   Genes: H268_RS0107655

116. glycerol-3-phosphate acyltransferase (C12:0), EC 2.3.1.15
   Dodecanoyl-ACP (n-C12:0ACP) + Glycerol 3-phosphate → 1-acyl-sn-glycerol 3-phosphate(2-) + acyl carrier protein  (cytoplasm)
   Genes: WP_001874782.1 or (H268_RS0104820 and H268_RS0100355)
   MetaNetX MNXR55513

117. 1-tetradecanoyl-sn-glycerol 3-phosphate O-acyltransferase (n-C12:0), EC 2.3.1.51
   1-acyl-sn-glycerol 3-phosphate(2-) + Dodecanoyl-ACP (n-C12:0ACP) → acyl carrier protein + 1,2-didodecanoyl-sn-glycerol 3-phosphate  (cytoplasm)
   Genes: H268_RS0100140 or WP_024117494.1
   MetaNetX MNXR68311

118. glycerol-3-phosphate acyltransferase (C14:0), EC 2.3.1.15
   Glycerol 3-phosphate + Myristoyl-ACP (n-C14:0ACP) → 1-tetradecanoyl-sn-glycerol 3-phosphate + acyl carrier protein  (cytoplasm)
   Genes: WP_001874782.1 or (H268_RS0104820 and H268_RS0100355)
   MetaNetX MNXR69065

119. 1-tetradecanoyl-sn-glycerol 3-phosphate O-acyltransferase (n-C14:0), EC 2.3.1.51
   1-tetradecanoyl-sn-glycerol 3-phosphate + Myristoyl-ACP (n-C14:0ACP) → acyl carrier protein + 1,2-ditetradecanoyl-sn-glycerol 3-phosphate  (cytoplasm)
   Genes: WP_024117494.1 or H268_RS0100140
   MetaNetX MNXR81582

120. glycerol-3-phosphate acyltransferase (C14:1), EC 2.3.1.15
   Glycerol 3-phosphate + cis-tetradec-7-enoyl-[acyl-carrier protein] (n-C14:1) → 1-tetradec-7-enoyl-sn-glycerol 3-phosphate + acyl carrier protein  (cytoplasm)
   Genes: WP_001874782.1 or (H268_RS0104820 and H268_RS0100355)
   MetaNetX MNXR69066

121. 1-tetradec-7-enoyl-sn-glycerol 3-phosphate O-acyltransferase (n-C14:1), EC 2.3.1.51
   1-tetradec-7-enoyl-sn-glycerol 3-phosphate + cis-tetradec-7-enoyl-[acyl-carrier protein] (n-C14:1) → acyl carrier protein + 1,2-ditetradec-7-enoyl-sn-glycerol 3-phosphate  (cytoplasm)
   Genes: H268_RS0100140 or WP_024117494.1
   MetaNetX MNXR68313

122. glycerol-3-phosphate acyltransferase (C16:0), EC 2.3.1.15
   Glycerol 3-phosphate + Palmitoyl-ACP (n-C16:0ACP) → 1-hexadecanoyl-sn-glycerol 3-phosphate + acyl carrier protein  (cytoplasm)
   Genes: WP_001874782.1 or (H268_RS0104820 and H268_RS0100355)
   MetaNetX MNXR69067

123. 1-hexadecanoyl-sn-glycerol 3-phosphate O-acyltransferase (n-C16:0), EC 2.3.1.51
   1-hexadecanoyl-sn-glycerol 3-phosphate + Palmitoyl-ACP (n-C16:0ACP) → acyl carrier protein + 1,2-dihexadecanoyl-sn-glycerol 3-phosphate  (cytoplasm)
   Genes: WP_024117494.1 or H268_RS0100140
   MetaNetX MNXR81583

124. glycerol-3-phosphate acyltransferase (C16:1), EC 2.3.1.15
   Glycerol 3-phosphate + cis-hexadec-9-enoyl-[acyl-carrier protein] (n-C16:1) → 1-hexadec-9-enoyl-sn-glycerol 3-phosphate + acyl carrier protein  (cytoplasm)
   Genes: WP_001874782.1 or (H268_RS0100355 and H268_RS0104820)
   MetaNetX MNXR82925

125. 1-hexadec-7-enoyl-sn-glycerol 3-phosphate O-acyltransferase (n-C16:1), EC 2.3.1.51
   1-hexadec-9-enoyl-sn-glycerol 3-phosphate + cis-hexadec-9-enoyl-[acyl-carrier protein] (n-C16:1) → acyl carrier protein + 1,2-dihexadec-9-enoyl-sn-glycerol 3-phosphate  (cytoplasm)
   Genes: H268_RS0100140 or WP_024117494.1
   MetaNetX MNXR81585

126. glycerol-3-phosphate acyltransferase (C18:0), EC 2.3.1.15
   Glycerol 3-phosphate + Octadecanoyl-ACP (n-C18:0ACP) → 1-octadecanoyl-sn-glycerol 3-phosphate + acyl carrier protein  (cytoplasm)
   Genes: WP_001874782.1 or (H268_RS0100355 and H268_RS0104820)
   MetaNetX MNXR82926

127. 1-octadecanoyl-sn-glycerol 3-phosphate O-acyltransferase (n-C18:0), EC 2.3.1.51
   1-octadecanoyl-sn-glycerol 3-phosphate + Octadecanoyl-ACP (n-C18:0ACP) → acyl carrier protein + 1,2-dioctadecanoyl-sn-glycerol 3-phosphate  (cytoplasm)
   Genes: WP_024117494.1 or H268_RS0100140
   MetaNetX MNXR81586

128. glycerol-3-phosphate acyltransferase (C18:1), EC 2.3.1.15
   Glycerol 3-phosphate + cis-octadec-11-enoyl-[acyl-carrier protein] (n-C18:1) → 1-octadec-11-enoyl-sn-glycerol 3-phosphate + acyl carrier protein  (cytoplasm)
   Genes: WP_001874782.1 or (H268_RS0104820 and H268_RS0100355)
   MetaNetX MNXR82928

129. 1-octadec-7-enoyl-sn-glycerol 3-phosphate O-acyltransferase (n-C18:1), EC 2.3.1.51
   1-octadec-11-enoyl-sn-glycerol 3-phosphate + cis-octadec-11-enoyl-[acyl-carrier protein] (n-C18:1) → acyl carrier protein + 1,2-dioctadec-11-enoyl-sn-glycerol 3-phosphate  (cytoplasm)
   Genes: H268_RS0100140 or WP_024117494.1
   MetaNetX MNXR81588

130. Glycerol-3-Phosphate Dehydrogenase (NAD), EC 1.1.1.94
   Glycerol 3-phosphate + NAD+ ⇌ Dihydroxyacetone phosphate + H+ + NADH  (cytoplasm)
   Genes: H268_RS0105625 or H268_RS0105625
   MetaNetX MNXR2438

131. glycerol-3-phosphate dehydrogenase (NADP), EC 1.1.1.94
   Glycerol 3-phosphate + NADP+ → Dihydroxyacetone phosphate + H+ + NADPH  (cytoplasm)
   Genes: H268_RS0105625 or H268_RS0105625
   Rhea 11099; KEGG R00844; MetaNetX MNXR99877

132. Phosphatidylcholine:Sterol O-Acyltransferase, EC 2.3.1.43
   cholesterol + Phosphatidylcholine → lysophosphatidylcholine + cholesterol ester  (cytoplasm)
   Genes: WP_024117688.1 or H268_RS0101465
   Rhea 21207; KEGG R02114

133. Lysolecithin 2,3-acylmutase
   2-Acyl-Sn-Glycero-3-Phosphocholine ⇌ lysophosphatidylcholine  (cytoplasm)
   Genes: WP_024117655.1 or H268_RS0101255 or H268_RS0107975

134. anteisoheptadecanoyl-Diacylglycerol kinase, EC 2.7.1.107
   1,2-Dianteisoheptadecanoyl-sn-glycerol + ATP → ADP + H+ + 1,2-dianteisoheptadecanoyl-sn-glycerol 3-phosphate (14-methyl-hexadecanoyl, anteiso-C17)  (cytoplasm)
   Genes: H268_RS0103490 or WP_024117987.1
   MetaNetX MNXR28711

135. anteisopentadecanoyl-Diacylglycerol kinase, EC 2.7.1.107
   1,2-Dianteisopentadecanoyl-sn-glycerol + ATP → ADP + H+ + 1,2-dianteisopentadecanoyl-sn-glycerol 3-phosphate (12-methyl-tetradecanoyl, anteiso-C15)  (cytoplasm)
   Genes: H268_RS0103490 or WP_024117987.1
   MetaNetX MNXR28714

136. isoheptadecanoyl-Diacylglycerol kinase, EC 2.7.1.107
   1,2-Diisoheptadecanoyl-sn-glycerol + ATP → ADP + H+ + 1,2-diisoheptadecanoyl-sn-glycerol 3-phosphate (15-methyl-hexadecanoyl, iso-C17)  (cytoplasm)
   Genes: WP_024117987.1 or H268_RS0103490
   MetaNetX MNXR28710

137. isohexadecanoyl-Diacylglycerol kinase, EC 2.7.1.107
   1,2-Diisohexadecanoyl-sn-glycerol + ATP → ADP + H+ + 1,2-diisohexadecanoyl-sn-glycerol 3-phosphate (14-methyl-pentadecanoyl, iso-C16)  (cytoplasm)
   Genes: WP_024117987.1 or H268_RS0103490
   MetaNetX MNXR28715

138. isopentadecanoyl-Diacylglycerol kinase, EC 2.7.1.107
   1,2-Diisopentadecanoyl-sn-glycerol + ATP → ADP + H+ + 1,2-diisopentadecanoyl-sn-glycerol 3-phosphate (13-methyl-tetradecanoyl, iso-C15)  (cytoplasm)
   Genes: H268_RS0103490 or WP_024117987.1
   MetaNetX MNXR28713

139. isotetradecanoyl-Diacylglycerol kinase, EC 2.7.1.107
   1,2-Diisotetradecanoyl-sn-glycerol + ATP → ADP + H+ + 1,2-diisotetradecanoyl-sn-glycerol 3-phosphate (12-methyl-tridecanoyl, iso-C14)  (cytoplasm)
   Genes: WP_024117987.1 or H268_RS0103490
   MetaNetX MNXR28712

140. CTP:N-methylethanolamine-phosphate cytidylyltransferase
   N-methylethanolaminium phosphate(1-) + CTP + H+ ⇌ CDP-N-methylethanolamine + Diphosphate  (cytoplasm)
   Genes: H268_RS0103200

141. Phosphoethanolamine Cytidyltransferase, EC 2.7.7.14
   CTP + O-phosphonatoethanaminium(1-) + H+ → CDP-ethanolamine(1-) + Diphosphate  (cytoplasm)
   Genes: H268_RS0107655
   Rhea 24595; KEGG R02038; MetaNetX MNXR102498

142. Alkyl Acylglycerol Phosphoethanolamine Transferase
   1-alkyl 2-acylglycerol + CDP-ethanolamine(1-) + H+ → 1-alkyl 2-acylglycerol 3-phosphoethanolamine + CMP + H2O  (cytoplasm)
   Genes: WP_024118052.1 or H268_RS0103915

Subsystem: Glycerophospholipid metabolism